EMBL GEMs Neisseria meningitidis MC58: Glycine and Serine Metabolism
Organism: Neisseria meningitidis MC58
10 reactions and 9 genes.
The model file names no subsystems; reactions are grouped by the subsystem or pathway that their identifiers have in BiGG, VMH, KEGG or MetaCyc, so a group may be only a fragment of its pathway.

reaction | equation | compartment | EC | gene rule | PMID
D-serine dehydrogenase | Nicotinamide adenine dinucleotide phosphate + D-Serine <=> 2-Aminomalonate semialdehyde + H+ + Nicotinamide adenine dinucleotide phosphate - reduced | cytosol | - | NP_273964.1 | -
L-serine dehydrogenase | Nicotinamide adenine dinucleotide phosphate + L-Serine <=> 2-Aminomalonate semialdehyde + H+ + Nicotinamide adenine dinucleotide phosphate - reduced | cytosol | 1.1.1.276 | NP_273964.1 | -
Glycerate kinase | ATP + (R)-Glycerate => D-Glycerate 2-phosphate + ADP + H+ | cytosol | 2.7.1.31 | NP_274289.1 | -
Phosphoglycerate dehydrogenase | 3-Phospho-D-glycerate + Nicotinamide adenine dinucleotide => 3-Phosphohydroxypyruvate + H+ + Nicotinamide adenine dinucleotide - reduced | cytosol | 1.1.1.95 | - | -
Phosphoserine transaminase | 3-Phosphohydroxypyruvate + L-Glutamate => 2-Oxoglutarate + O-Phospho-L-serine | cytosol | 2.6.1.52 | NP_274645.1 | -
Phosphoserine phosphatase (L-serine) | H2O + O-Phospho-L-serine => Phosphate + L-Serine | cytosol | 3.1.3.3 | NP_274018.1 or NP_274108.1 or NP_274658.1 | -
Glycine hydroxymethyltransferase, reversible | L-Serine + 5,6,7,8-Tetrahydrofolate <=> Glycine + H2O + 5,10-Methylenetetrahydrofolate | cytosol | 2.1.2.1 | NP_274089.1 | -
Glycine C-acetyltransferase | Acetyl-CoA + Glycine <=> L-2-Amino-3-oxobutanoate + Coenzyme A | cytosol | 2.3.1.37 | - | -
L-serine deaminase | L-Serine => Ammonium + Pyruvate | cytosol | 4.3.1.19 | NP_273268.1 or NP_273919.1 | -
D-serine deaminase | D-Serine => Ammonium + Pyruvate | cytosol | 4.3.1.18 | NP_273268.1 | -

Genes: NP_273964.1, NP_274089.1, NP_274289.1, NP_274645.1, NP_274018.1, NP_274108.1, NP_274658.1, NP_273268.1, NP_273919.1